One subsystem of pcSecYeast_NG (edkerk/pcSecYeastSpecies), a genome-scale metabolic model of Saccharomyces cerevisiae S288C: 9715 reactions and 290 genes (part 10 of 43).
The model file names no subsystems; reactions are grouped by the subsystem or pathway that their identifiers have in BiGG, VMH, KEGG or MetaCyc, so a group may be only a fragment of its pathway.

reaction | equation | compartment | EC | gene rule | PMID
r_1199_2_fwd_complex_formation | YDR508C_folding [mitochondrion] => r_1199_2_fwd_complex [cytoplasm] | several | - | - | -
r_1199_2_rvs_complex_formation | YDR508C_folding [mitochondrion] => r_1199_2_rvs_complex [cytoplasm] | several | - | - | -
r_1211_5_fwd_complex_formation | YDR508C_folding [mitochondrion] => r_1211_5_fwd_complex [cytoplasm] | several | - | - | -
r_1211_5_rvs_complex_formation | YDR508C_folding [mitochondrion] => r_1211_5_rvs_complex [cytoplasm] | several | - | - | -
r_1214_4_fwd_complex_formation | YDR508C_folding [mitochondrion] => r_1214_4_fwd_complex [cytoplasm] | several | - | - | -
r_1214_4_rvs_complex_formation | YDR508C_folding [mitochondrion] => r_1214_4_rvs_complex [cytoplasm] | several | - | - | -
r_1217_2_fwd_complex_formation | YDR508C_folding [mitochondrion] => r_1217_2_fwd_complex [cytoplasm] | several | - | - | -
r_1217_2_rvs_complex_formation | YDR508C_folding [mitochondrion] => r_1217_2_rvs_complex [cytoplasm] | several | - | - | -
r_1218_4_fwd_complex_formation | YDR508C_folding [mitochondrion] => r_1218_4_fwd_complex [cytoplasm] | several | - | - | -
r_1218_4_rvs_complex_formation | YDR508C_folding [mitochondrion] => r_1218_4_rvs_complex [cytoplasm] | several | - | - | -
r_1226_complex_formation | YLR348C_folding [mitochondrion] => r_1226_complex [cytoplasm] | several | - | - | -
r_1228_complex_formation | YBR180W_folding [peroxisome] => r_1228_complex [cytoplasm] | several | - | - | -
r_1229_1_complex_formation | YEL006W_folding [mitochondrion] => r_1229_1_complex [cytoplasm] | several | - | - | -
r_1229_2_complex_formation | YIL006W_folding [mitochondrion] => r_1229_2_complex [cytoplasm] | several | - | - | -
r_1230_complex_formation | YIL006W_folding [mitochondrion] => r_1230_complex [cytoplasm] | several | - | - | -
r_1231_complex_formation | YIL006W_folding [mitochondrion] => r_1231_complex [cytoplasm] | several | - | - | -
r_1232_complex_formation | YIL006W_folding [mitochondrion] => r_1232_complex [cytoplasm] | several | - | - | -
r_1237_complex_formation | YOR130C_folding [mitochondrion] => r_1237_complex [cytoplasm] | several | - | - | -
r_1239_complex_formation | YKL120W_folding [mitochondrion] => r_1239_complex [cytoplasm] | several | - | - | -
r_1245_1_complex_formation | YER053C_folding [mitochondrion] => r_1245_1_complex [cytoplasm] | several | - | - | -
r_1245_2_complex_formation | YJR077C_folding [mitochondrion] => r_1245_2_complex [cytoplasm] | several | - | - | -
r_1256_fwd_complex_formation | YNL003C_folding [mitochondrion] => r_1256_fwd_complex [cytoplasm] | several | - | - | -
r_1256_rvs_complex_formation | YNL003C_folding [mitochondrion] => r_1256_rvs_complex [cytoplasm] | several | - | - | -
r_1264_complex_formation | YLR348C_folding [mitochondrion] => r_1264_complex [cytoplasm] | several | - | - | -
r_1265_complex_formation | YJR095W_folding [mitochondrion] => r_1265_complex [cytoplasm] | several | - | - | -
r_1269_complex_formation | YGR096W_folding [mitochondrion] => r_1269_complex [cytoplasm] | several | - | - | -
r_1275_complex_formation | YBR192W_folding [mitochondrion] => r_1275_complex [cytoplasm] | several | - | - | -
r_1276_complex_formation | YBR192W_folding [mitochondrion] => r_1276_complex [cytoplasm] | several | - | - | -
r_1574_fwd_complex_formation | YKL120W_folding [mitochondrion] => r_1574_fwd_complex [cytoplasm] | several | - | - | -
r_1574_rvs_complex_formation | YKL120W_folding [mitochondrion] => r_1574_rvs_complex [cytoplasm] | several | - | - | -
r_1619_complex_formation | YER037W_folding [nucleus] => r_1619_complex [cytoplasm] | several | - | - | -
r_1623_complex_formation | YER183C_folding [mitochondrion] => r_1623_complex [cytoplasm] | several | - | - | -
r_1624_complex_formation | YER183C_folding [mitochondrion] => r_1624_complex [cytoplasm] | several | - | - | -
r_1642_fwd_complex_formation | YPR011C_folding [mitochondrion] => r_1642_fwd_complex [cytoplasm] | several | - | - | -
r_1642_rvs_complex_formation | YPR011C_folding [mitochondrion] => r_1642_rvs_complex [cytoplasm] | several | - | - | -
r_1657_complex_formation | YBR147W_folding [mitochondrion] => r_1657_complex [cytoplasm] | several | - | - | -
r_1658_complex_formation | YDR508C_folding [mitochondrion] => r_1658_complex [cytoplasm] | several | - | - | -
r_1805_2_fwd_complex_formation | YGL104C_folding [mitochondrion] => r_1805_2_fwd_complex [cytoplasm] | several | - | - | -
r_1805_2_rvs_complex_formation | YGL104C_folding [mitochondrion] => r_1805_2_rvs_complex [cytoplasm] | several | - | - | -
r_1811_fwd_complex_formation | YPR058W_folding [mitochondrion] => r_1811_fwd_complex [cytoplasm] | several | - | - | -
r_1811_rvs_complex_formation | YPR058W_folding [mitochondrion] => r_1811_rvs_complex [cytoplasm] | several | - | - | -
r_1837_complex_formation | YBR147W_folding [mitochondrion] => r_1837_complex [cytoplasm] | several | - | - | -
r_1838_1_complex_formation | YDL131W_folding [mitochondrion] => r_1838_1_complex [cytoplasm] | several | - | - | -
r_1882_complex_formation | YOR100C_folding [mitochondrion] => r_1882_complex [cytoplasm] | several | - | - | -
r_1919_complex_formation | YBR147W_folding [mitochondrion] => r_1919_complex [cytoplasm] | several | - | - | -
r_1935_complex_formation | YDR508C_folding [mitochondrion] => r_1935_complex [cytoplasm] | several | - | - | -
r_1976_complex_formation | YOR100C_folding [mitochondrion] => r_1976_complex [cytoplasm] | several | - | - | -
r_2034_1_complex_formation | YGL080W_folding [mitochondrion] + YGR243W_folding [mitochondrion] => r_2034_1_complex [cytoplasm] | several | - | - | -
r_2034_2_complex_formation | YGL080W_folding [mitochondrion] + YHR162W_folding [mitochondrion] => r_2034_2_complex [cytoplasm] | several | - | - | -
r_2045_fwd_complex_formation | YDR508C_folding [mitochondrion] => r_2045_fwd_complex [cytoplasm] | several | - | - | -
r_2045_rvs_complex_formation | YDR508C_folding [mitochondrion] => r_2045_rvs_complex [cytoplasm] | several | - | - | -
r_2072_complex_formation | YDR508C_folding [mitochondrion] => r_2072_complex [cytoplasm] | several | - | - | -
r_2115_1_complex_formation | 4 YBR145W_folding [nucleus] => r_2115_1_complex [cytoplasm] | several | - | - | -
r_2116_1_complex_formation | YMR110C_folding [mitochondrion] => r_2116_1_complex [cytoplasm] | several | - | - | -
r_2116_3_complex_formation | YER073W_folding [mitochondrion] => r_2116_3_complex [cytoplasm] | several | - | - | -
r_2116_4_complex_formation | YOR374W_folding [mitochondrion] => r_2116_4_complex [cytoplasm] | several | - | - | -
r_2126_complex_formation | 2 YKR043C_folding [nucleus] => r_2126_complex [cytoplasm] | several | - | - | -
r_2131_complex_formation | 2 YDL066W_folding [mitochondrion] => r_2131_complex [cytoplasm] | several | - | - | -
r_2132_1_complex_formation | YOR222W_folding [mitochondrion] => r_2132_1_complex [cytoplasm] | several | - | - | -
r_2132_2_complex_formation | YPL134C_folding [mitochondrion] => r_2132_2_complex [cytoplasm] | several | - | - | -
r_2142_complex_formation | YKL192C_folding [mitochondrion] + YER061C_folding [mitochondrion] => r_2142_complex [cytoplasm] | several | - | - | -
r_2143_complex_formation | YKL192C_folding [mitochondrion] + YER061C_folding [mitochondrion] => r_2143_complex [cytoplasm] | several | - | - | -
r_2144_complex_formation | YKL192C_folding [mitochondrion] + YER061C_folding [mitochondrion] => r_2144_complex [cytoplasm] | several | - | - | -
r_2145_complex_formation | 2 YKL055C_folding [mitochondrion] => r_2145_complex [cytoplasm] | several | - | - | -
r_2146_complex_formation | 2 YKL055C_folding [mitochondrion] => r_2146_complex [cytoplasm] | several | - | - | -
r_2147_complex_formation | 2 YKL055C_folding [mitochondrion] => r_2147_complex [cytoplasm] | several | - | - | -
r_2148_fwd_complex_formation | YHR067W_folding [mitochondrion] => r_2148_fwd_complex [cytoplasm] | several | - | - | -
r_2148_rvs_complex_formation | YHR067W_folding [mitochondrion] => r_2148_rvs_complex [cytoplasm] | several | - | - | -
r_2149_fwd_complex_formation | YHR067W_folding [mitochondrion] => r_2149_fwd_complex [cytoplasm] | several | - | - | -
r_2149_rvs_complex_formation | YHR067W_folding [mitochondrion] => r_2149_rvs_complex [cytoplasm] | several | - | - | -
r_2150_fwd_complex_formation | YHR067W_folding [mitochondrion] => r_2150_fwd_complex [cytoplasm] | several | - | - | -
r_2150_rvs_complex_formation | YHR067W_folding [mitochondrion] => r_2150_rvs_complex [cytoplasm] | several | - | - | -
r_2151_complex_formation | YBR026C_folding [mitochondrion] => r_2151_complex [cytoplasm] | several | - | - | -
r_2152_complex_formation | YBR026C_folding [mitochondrion] => r_2152_complex [cytoplasm] | several | - | - | -
r_2153_complex_formation | YBR026C_folding [mitochondrion] => r_2153_complex [cytoplasm] | several | - | - | -
r_2154_complex_formation | YJL196C_folding [endoplasmic reticulum] => r_2154_complex [cytoplasm] | several | - | - | -
r_2155_complex_formation | YJL196C_folding [endoplasmic reticulum] => r_2155_complex [cytoplasm] | several | - | - | -
r_2156_complex_formation | YCR034W_folding [endoplasmic reticulum] => r_2156_complex [cytoplasm] | several | - | - | -
r_2157_1_complex_formation | YCR034W_folding [endoplasmic reticulum] => r_2157_1_complex [cytoplasm] | several | - | - | -
r_2157_2_complex_formation | YLR372W_folding [endoplasmic reticulum] => r_2157_2_complex [cytoplasm] | several | - | - | -
r_2158_1_complex_formation | YCR034W_folding [endoplasmic reticulum] => r_2158_1_complex [cytoplasm] | several | - | - | -
r_2158_2_complex_formation | YLR372W_folding [endoplasmic reticulum] => r_2158_2_complex [cytoplasm] | several | - | - | -
r_2159_1_complex_formation | YCR034W_folding [endoplasmic reticulum] => r_2159_1_complex [cytoplasm] | several | - | - | -
r_2159_2_complex_formation | YLR372W_folding [endoplasmic reticulum] => r_2159_2_complex [cytoplasm] | several | - | - | -
r_2160_complex_formation | YLR372W_folding [endoplasmic reticulum] => r_2160_complex [cytoplasm] | several | - | - | -
r_2232_complex_formation | 4 YJR019C_folding [mitochondrion] => r_2232_complex [cytoplasm] | several | - | - | -
r_2233_complex_formation | 4 YJR019C_folding [mitochondrion] => r_2233_complex [cytoplasm] | several | - | - | -
r_2234_complex_formation | 4 YJR019C_folding [mitochondrion] => r_2234_complex [cytoplasm] | several | - | - | -
r_2235_complex_formation | 4 YJR019C_folding [mitochondrion] => r_2235_complex [cytoplasm] | several | - | - | -
r_2236_complex_formation | YGL205W_folding [peroxisome] => r_2236_complex [cytoplasm] | several | - | - | -
r_2237_complex_formation | YGL205W_folding [peroxisome] => r_2237_complex [cytoplasm] | several | - | - | -
r_2238_complex_formation | YGL205W_folding [peroxisome] => r_2238_complex [cytoplasm] | several | - | - | -
r_2239_complex_formation | YGL205W_folding [peroxisome] => r_2239_complex [cytoplasm] | several | - | - | -
r_2240_complex_formation | YGL205W_folding [peroxisome] => r_2240_complex [cytoplasm] | several | - | - | -
r_2241_complex_formation | YGL205W_folding [peroxisome] => r_2241_complex [cytoplasm] | several | - | - | -
r_2242_complex_formation | YGL205W_folding [peroxisome] => r_2242_complex [cytoplasm] | several | - | - | -
r_2243_complex_formation | YGL205W_folding [peroxisome] => r_2243_complex [cytoplasm] | several | - | - | -
r_2244_complex_formation | YGL205W_folding [peroxisome] => r_2244_complex [cytoplasm] | several | - | - | -
r_2245_complex_formation | YGL205W_folding [peroxisome] => r_2245_complex [cytoplasm] | several | - | - | -
r_2246_complex_formation | YGL205W_folding [peroxisome] => r_2246_complex [cytoplasm] | several | - | - | -
r_2247_complex_formation | YGL205W_folding [peroxisome] => r_2247_complex [cytoplasm] | several | - | - | -
r_2248_complex_formation | YKR009C_folding [peroxisome] => r_2248_complex [cytoplasm] | several | - | - | -
r_2249_complex_formation | YKR009C_folding [peroxisome] => r_2249_complex [cytoplasm] | several | - | - | -
r_2250_complex_formation | YKR009C_folding [peroxisome] => r_2250_complex [cytoplasm] | several | - | - | -
r_2251_complex_formation | YKR009C_folding [peroxisome] => r_2251_complex [cytoplasm] | several | - | - | -
r_2252_complex_formation | YKR009C_folding [peroxisome] => r_2252_complex [cytoplasm] | several | - | - | -
r_2253_complex_formation | YKR009C_folding [peroxisome] => r_2253_complex [cytoplasm] | several | - | - | -
r_2254_complex_formation | YKR009C_folding [peroxisome] => r_2254_complex [cytoplasm] | several | - | - | -
r_2255_complex_formation | YKR009C_folding [peroxisome] => r_2255_complex [cytoplasm] | several | - | - | -
r_2256_complex_formation | YKR009C_folding [peroxisome] => r_2256_complex [cytoplasm] | several | - | - | -
r_2257_complex_formation | YKR009C_folding [peroxisome] => r_2257_complex [cytoplasm] | several | - | - | -
r_2258_complex_formation | YKR009C_folding [peroxisome] => r_2258_complex [cytoplasm] | several | - | - | -
r_2259_complex_formation | YKR009C_folding [peroxisome] => r_2259_complex [cytoplasm] | several | - | - | -
r_2260_complex_formation | YKR009C_folding [peroxisome] => r_2260_complex [cytoplasm] | several | - | - | -
r_2261_complex_formation | YKR009C_folding [peroxisome] => r_2261_complex [cytoplasm] | several | - | - | -
r_2262_complex_formation | YKR009C_folding [peroxisome] => r_2262_complex [cytoplasm] | several | - | - | -
r_2263_complex_formation | YKR009C_folding [peroxisome] => r_2263_complex [cytoplasm] | several | - | - | -
r_2264_complex_formation | YKR009C_folding [peroxisome] => r_2264_complex [cytoplasm] | several | - | - | -
r_2265_complex_formation | YKR009C_folding [peroxisome] => r_2265_complex [cytoplasm] | several | - | - | -
r_2266_complex_formation | YKR009C_folding [peroxisome] => r_2266_complex [cytoplasm] | several | - | - | -
r_2267_complex_formation | YKR009C_folding [peroxisome] => r_2267_complex [cytoplasm] | several | - | - | -
r_2268_complex_formation | YKR009C_folding [peroxisome] => r_2268_complex [cytoplasm] | several | - | - | -
r_2269_complex_formation | YKR009C_folding [peroxisome] => r_2269_complex [cytoplasm] | several | - | - | -
r_2270_complex_formation | YKR009C_folding [peroxisome] => r_2270_complex [cytoplasm] | several | - | - | -
r_2271_complex_formation | YKR009C_folding [peroxisome] => r_2271_complex [cytoplasm] | several | - | - | -
r_2272_complex_formation | YKR009C_folding [peroxisome] => r_2272_complex [cytoplasm] | several | - | - | -
r_2273_complex_formation | YKR009C_folding [peroxisome] => r_2273_complex [cytoplasm] | several | - | - | -
r_2274_complex_formation | YKR009C_folding [peroxisome] => r_2274_complex [cytoplasm] | several | - | - | -
r_2275_complex_formation | YKR009C_folding [peroxisome] => r_2275_complex [cytoplasm] | several | - | - | -
r_2276_complex_formation | YKR009C_folding [peroxisome] => r_2276_complex [cytoplasm] | several | - | - | -
r_2277_complex_formation | YKR009C_folding [peroxisome] => r_2277_complex [cytoplasm] | several | - | - | -
r_2278_complex_formation | YKR009C_folding [peroxisome] => r_2278_complex [cytoplasm] | several | - | - | -
r_2279_complex_formation | YKR009C_folding [peroxisome] => r_2279_complex [cytoplasm] | several | - | - | -
r_2280_complex_formation | YKR009C_folding [peroxisome] => r_2280_complex [cytoplasm] | several | - | - | -
r_2281_complex_formation | YKR009C_folding [peroxisome] => r_2281_complex [cytoplasm] | several | - | - | -
r_2282_complex_formation | YKR009C_folding [peroxisome] => r_2282_complex [cytoplasm] | several | - | - | -
r_2283_complex_formation | 2 YIL160C_folding [mitochondrion] => r_2283_complex [cytoplasm] | several | - | - | -
r_2284_complex_formation | 2 YIL160C_folding [mitochondrion] => r_2284_complex [cytoplasm] | several | - | - | -
r_2285_complex_formation | 2 YIL160C_folding [mitochondrion] => r_2285_complex [cytoplasm] | several | - | - | -
r_2286_complex_formation | 2 YIL160C_folding [mitochondrion] => r_2286_complex [cytoplasm] | several | - | - | -
r_2287_complex_formation | 2 YIL160C_folding [mitochondrion] => r_2287_complex [cytoplasm] | several | - | - | -
r_2288_complex_formation | 2 YIL160C_folding [mitochondrion] => r_2288_complex [cytoplasm] | several | - | - | -
r_2289_complex_formation | 2 YIL160C_folding [mitochondrion] => r_2289_complex [cytoplasm] | several | - | - | -
r_2290_complex_formation | 2 YIL160C_folding [mitochondrion] => r_2290_complex [cytoplasm] | several | - | - | -
r_2291_complex_formation | 2 YIL160C_folding [mitochondrion] => r_2291_complex [cytoplasm] | several | - | - | -
r_2292_complex_formation | 2 YIL160C_folding [mitochondrion] => r_2292_complex [cytoplasm] | several | - | - | -
r_2293_complex_formation | 2 YIL160C_folding [mitochondrion] => r_2293_complex [cytoplasm] | several | - | - | -
r_2294_complex_formation | 2 YIL160C_folding [mitochondrion] => r_2294_complex [cytoplasm] | several | - | - | -
r_2295_complex_formation | 6 YLR284C_folding [peroxisome] => r_2295_complex [cytoplasm] | several | - | - | -
r_2296_complex_formation | 6 YLR284C_folding [peroxisome] => r_2296_complex [cytoplasm] | several | - | - | -
r_2297_complex_formation | 6 YLR284C_folding [peroxisome] => r_2297_complex [cytoplasm] | several | - | - | -
r_2298_complex_formation | 6 YLR284C_folding [peroxisome] => r_2298_complex [cytoplasm] | several | - | - | -
r_2299_complex_formation | 6 YLR284C_folding [peroxisome] => r_2299_complex [cytoplasm] | several | - | - | -
r_2300_complex_formation | 6 YLR284C_folding [peroxisome] => r_2300_complex [cytoplasm] | several | - | - | -
r_2303_complex_formation | YNL202W_folding [peroxisome] => r_2303_complex [cytoplasm] | several | - | - | -
r_2304_complex_formation | YNL202W_folding [peroxisome] => r_2304_complex [cytoplasm] | several | - | - | -
r_2324_complex_formation | YIL124W_folding [endoplasmic reticulum] => r_2324_complex [cytoplasm] | several | - | - | -
r_2325_complex_formation | YIL124W_folding [endoplasmic reticulum] => r_2325_complex [cytoplasm] | several | - | - | -
r_2326_complex_formation | YIL124W_folding [endoplasmic reticulum] => r_2326_complex [cytoplasm] | several | - | - | -
r_2327_complex_formation | YIL124W_folding [endoplasmic reticulum] => r_2327_complex [cytoplasm] | several | - | - | -
r_2328_complex_formation | YIL124W_folding [endoplasmic reticulum] => r_2328_complex [cytoplasm] | several | - | - | -
r_2329_complex_formation | YIL124W_folding [endoplasmic reticulum] => r_2329_complex [cytoplasm] | several | - | - | -
r_2330_complex_formation | YIL124W_folding [endoplasmic reticulum] => r_2330_complex [cytoplasm] | several | - | - | -
r_2331_complex_formation | YIL124W_folding [endoplasmic reticulum] => r_2331_complex [cytoplasm] | several | - | - | -
r_2333_1_complex_formation | YDL052C_folding [endoplasmic reticulum] => r_2333_1_complex [cytoplasm] | several | - | - | -
r_2335_1_complex_formation | YDL052C_folding [endoplasmic reticulum] => r_2335_1_complex [cytoplasm] | several | - | - | -
r_2337_1_complex_formation | YDL052C_folding [endoplasmic reticulum] => r_2337_1_complex [cytoplasm] | several | - | - | -
r_2339_1_complex_formation | YDL052C_folding [endoplasmic reticulum] => r_2339_1_complex [cytoplasm] | several | - | - | -
r_2340_1_complex_formation | YDL052C_folding [endoplasmic reticulum] => r_2340_1_complex [cytoplasm] | several | - | - | -
r_2341_1_complex_formation | YDL052C_folding [endoplasmic reticulum] => r_2341_1_complex [cytoplasm] | several | - | - | -
r_2342_1_complex_formation | YDL052C_folding [endoplasmic reticulum] => r_2342_1_complex [cytoplasm] | several | - | - | -
r_2343_1_complex_formation | YDL052C_folding [endoplasmic reticulum] => r_2343_1_complex [cytoplasm] | several | - | - | -
r_2432_fwd_complex_formation | YBR029C_folding [endoplasmic reticulum] => r_2432_fwd_complex [cytoplasm] | several | - | - | -
r_2432_rvs_complex_formation | YBR029C_folding [endoplasmic reticulum] => r_2432_rvs_complex [cytoplasm] | several | - | - | -
r_2433_fwd_complex_formation | YBR029C_folding [endoplasmic reticulum] => r_2433_fwd_complex [cytoplasm] | several | - | - | -
r_2433_rvs_complex_formation | YBR029C_folding [endoplasmic reticulum] => r_2433_rvs_complex [cytoplasm] | several | - | - | -
r_2434_fwd_complex_formation | YBR029C_folding [endoplasmic reticulum] => r_2434_fwd_complex [cytoplasm] | several | - | - | -
r_2434_rvs_complex_formation | YBR029C_folding [endoplasmic reticulum] => r_2434_rvs_complex [cytoplasm] | several | - | - | -
r_2435_fwd_complex_formation | YBR029C_folding [endoplasmic reticulum] => r_2435_fwd_complex [cytoplasm] | several | - | - | -
r_2435_rvs_complex_formation | YBR029C_folding [endoplasmic reticulum] => r_2435_rvs_complex [cytoplasm] | several | - | - | -
r_2436_fwd_complex_formation | YBR029C_folding [endoplasmic reticulum] => r_2436_fwd_complex [cytoplasm] | several | - | - | -
r_2436_rvs_complex_formation | YBR029C_folding [endoplasmic reticulum] => r_2436_rvs_complex [cytoplasm] | several | - | - | -
r_2437_fwd_complex_formation | YBR029C_folding [endoplasmic reticulum] => r_2437_fwd_complex [cytoplasm] | several | - | - | -
r_2437_rvs_complex_formation | YBR029C_folding [endoplasmic reticulum] => r_2437_rvs_complex [cytoplasm] | several | - | - | -
r_2438_fwd_complex_formation | YBR029C_folding [endoplasmic reticulum] => r_2438_fwd_complex [cytoplasm] | several | - | - | -
r_2438_rvs_complex_formation | YBR029C_folding [endoplasmic reticulum] => r_2438_rvs_complex [cytoplasm] | several | - | - | -
r_2439_fwd_complex_formation | YBR029C_folding [endoplasmic reticulum] => r_2439_fwd_complex [cytoplasm] | several | - | - | -
r_2439_rvs_complex_formation | YBR029C_folding [endoplasmic reticulum] => r_2439_rvs_complex [cytoplasm] | several | - | - | -
r_2440_fwd_complex_formation | YBR029C_folding [endoplasmic reticulum] => r_2440_fwd_complex [cytoplasm] | several | - | - | -
r_2440_rvs_complex_formation | YBR029C_folding [endoplasmic reticulum] => r_2440_rvs_complex [cytoplasm] | several | - | - | -
r_2441_fwd_complex_formation | YBR029C_folding [endoplasmic reticulum] => r_2441_fwd_complex [cytoplasm] | several | - | - | -
r_2441_rvs_complex_formation | YBR029C_folding [endoplasmic reticulum] => r_2441_rvs_complex [cytoplasm] | several | - | - | -
r_2442_fwd_complex_formation | YBR029C_folding [endoplasmic reticulum] => r_2442_fwd_complex [cytoplasm] | several | - | - | -
r_2442_rvs_complex_formation | YBR029C_folding [endoplasmic reticulum] => r_2442_rvs_complex [cytoplasm] | several | - | - | -
r_2443_fwd_complex_formation | YBR029C_folding [endoplasmic reticulum] => r_2443_fwd_complex [cytoplasm] | several | - | - | -
r_2443_rvs_complex_formation | YBR029C_folding [endoplasmic reticulum] => r_2443_rvs_complex [cytoplasm] | several | - | - | -
r_2444_fwd_complex_formation | YBR029C_folding [endoplasmic reticulum] => r_2444_fwd_complex [cytoplasm] | several | - | - | -
r_2444_rvs_complex_formation | YBR029C_folding [endoplasmic reticulum] => r_2444_rvs_complex [cytoplasm] | several | - | - | -
r_2445_fwd_complex_formation | YBR029C_folding [endoplasmic reticulum] => r_2445_fwd_complex [cytoplasm] | several | - | - | -
r_2445_rvs_complex_formation | YBR029C_folding [endoplasmic reticulum] => r_2445_rvs_complex [cytoplasm] | several | - | - | -
r_2446_complex_formation | YER026C_folding [endoplasmic reticulum] => r_2446_complex [cytoplasm] | several | - | - | -
r_2447_complex_formation | YER026C_folding [endoplasmic reticulum] => r_2447_complex [cytoplasm] | several | - | - | -
r_2448_complex_formation | YER026C_folding [endoplasmic reticulum] => r_2448_complex [cytoplasm] | several | - | - | -
r_2449_complex_formation | YER026C_folding [endoplasmic reticulum] => r_2449_complex [cytoplasm] | several | - | - | -
r_2450_complex_formation | YER026C_folding [endoplasmic reticulum] => r_2450_complex [cytoplasm] | several | - | - | -
r_2451_complex_formation | YER026C_folding [endoplasmic reticulum] => r_2451_complex [cytoplasm] | several | - | - | -
r_2452_complex_formation | YER026C_folding [endoplasmic reticulum] => r_2452_complex [cytoplasm] | several | - | - | -
r_2453_complex_formation | YER026C_folding [endoplasmic reticulum] => r_2453_complex [cytoplasm] | several | - | - | -
r_2454_complex_formation | YPR113W_folding [mitochondrion] => r_2454_complex [cytoplasm] | several | - | - | -
r_2455_complex_formation | YPR113W_folding [mitochondrion] => r_2455_complex [cytoplasm] | several | - | - | -
r_2456_complex_formation | YPR113W_folding [mitochondrion] => r_2456_complex [cytoplasm] | several | - | - | -
r_2457_complex_formation | YPR113W_folding [mitochondrion] => r_2457_complex [cytoplasm] | several | - | - | -
r_2458_complex_formation | YPR113W_folding [mitochondrion] => r_2458_complex [cytoplasm] | several | - | - | -
r_2459_complex_formation | YPR113W_folding [mitochondrion] => r_2459_complex [cytoplasm] | several | - | - | -
r_2460_complex_formation | YPR113W_folding [mitochondrion] => r_2460_complex [cytoplasm] | several | - | - | -
r_2461_complex_formation | YPR113W_folding [mitochondrion] => r_2461_complex [cytoplasm] | several | - | - | -
r_2462_fwd_complex_formation | YBR042C_folding [lipid particle] => r_2462_fwd_complex [cytoplasm] | several | - | - | -
r_2462_rvs_complex_formation | YBR042C_folding [lipid particle] => r_2462_rvs_complex [cytoplasm] | several | - | - | -
r_2463_fwd_complex_formation | YBR042C_folding [lipid particle] => r_2463_fwd_complex [cytoplasm] | several | - | - | -
r_2463_rvs_complex_formation | YBR042C_folding [lipid particle] => r_2463_rvs_complex [cytoplasm] | several | - | - | -
r_2464_complex_formation | YNL169C_folding [mitochondrion] => r_2464_complex [cytoplasm] | several | - | - | -
r_2465_complex_formation | YNL169C_folding [mitochondrion] => r_2465_complex [cytoplasm] | several | - | - | -
r_2466_complex_formation | YNL169C_folding [mitochondrion] => r_2466_complex [cytoplasm] | several | - | - | -
r_2467_complex_formation | YNL169C_folding [mitochondrion] => r_2467_complex [cytoplasm] | several | - | - | -
r_2468_complex_formation | YNL169C_folding [mitochondrion] => r_2468_complex [cytoplasm] | several | - | - | -
r_2469_complex_formation | YNL169C_folding [mitochondrion] => r_2469_complex [cytoplasm] | several | - | - | -
r_2470_complex_formation | YNL169C_folding [mitochondrion] => r_2470_complex [cytoplasm] | several | - | - | -
r_2471_complex_formation | YNL169C_folding [mitochondrion] => r_2471_complex [cytoplasm] | several | - | - | -
r_2472_complex_formation | YGR170W_folding [Golgi] => r_2472_complex [cytoplasm] | several | - | - | -
r_2473_complex_formation | YGR170W_folding [Golgi] => r_2473_complex [cytoplasm] | several | - | - | -
r_2474_complex_formation | YGR170W_folding [Golgi] => r_2474_complex [cytoplasm] | several | - | - | -
r_2475_complex_formation | YGR170W_folding [Golgi] => r_2475_complex [cytoplasm] | several | - | - | -
r_2476_complex_formation | YGR170W_folding [Golgi] => r_2476_complex [cytoplasm] | several | - | - | -
r_2477_complex_formation | YGR170W_folding [Golgi] => r_2477_complex [cytoplasm] | several | - | - | -
r_2478_complex_formation | YGR170W_folding [Golgi] => r_2478_complex [cytoplasm] | several | - | - | -
r_2479_complex_formation | YGR170W_folding [Golgi] => r_2479_complex [cytoplasm] | several | - | - | -
r_2480_complex_formation | YGR170W_folding [Golgi] => r_2480_complex [cytoplasm] | several | - | - | -
r_2481_complex_formation | YGR170W_folding [Golgi] => r_2481_complex [cytoplasm] | several | - | - | -
r_2482_complex_formation | YGR170W_folding [Golgi] => r_2482_complex [cytoplasm] | several | - | - | -
r_2483_complex_formation | YGR170W_folding [Golgi] => r_2483_complex [cytoplasm] | several | - | - | -
r_2484_complex_formation | YGR170W_folding [Golgi] => r_2484_complex [cytoplasm] | several | - | - | -
r_2485_complex_formation | YGR170W_folding [Golgi] => r_2485_complex [cytoplasm] | several | - | - | -
r_2486_complex_formation | YGR170W_folding [Golgi] => r_2486_complex [cytoplasm] | several | - | - | -
r_2487_complex_formation | YGR170W_folding [Golgi] => r_2487_complex [cytoplasm] | several | - | - | -
r_2528_2_complex_formation | YNL130C_folding [mitochondrion] => r_2528_2_complex [cytoplasm] | several | - | - | -
r_2529_2_complex_formation | YNL130C_folding [mitochondrion] => r_2529_2_complex [cytoplasm] | several | - | - | -
r_2530_2_complex_formation | YNL130C_folding [mitochondrion] => r_2530_2_complex [cytoplasm] | several | - | - | -
r_2531_2_complex_formation | YNL130C_folding [mitochondrion] => r_2531_2_complex [cytoplasm] | several | - | - | -
r_2532_2_complex_formation | YNL130C_folding [mitochondrion] => r_2532_2_complex [cytoplasm] | several | - | - | -
r_2533_2_complex_formation | YNL130C_folding [mitochondrion] => r_2533_2_complex [cytoplasm] | several | - | - | -
r_2534_2_complex_formation | YNL130C_folding [mitochondrion] => r_2534_2_complex [cytoplasm] | several | - | - | -
r_2535_2_complex_formation | YNL130C_folding [mitochondrion] => r_2535_2_complex [cytoplasm] | several | - | - | -
r_2536_complex_formation | YCL004W_folding [mitochondrion] => r_2536_complex [cytoplasm] | several | - | - | -
r_2537_complex_formation | YCL004W_folding [mitochondrion] => r_2537_complex [cytoplasm] | several | - | - | -
r_2538_complex_formation | YCL004W_folding [mitochondrion] => r_2538_complex [cytoplasm] | several | - | - | -
r_2539_complex_formation | YCL004W_folding [mitochondrion] => r_2539_complex [cytoplasm] | several | - | - | -
r_2540_complex_formation | YCL004W_folding [mitochondrion] => r_2540_complex [cytoplasm] | several | - | - | -
r_2541_complex_formation | YCL004W_folding [mitochondrion] => r_2541_complex [cytoplasm] | several | - | - | -
r_2542_complex_formation | YHR100C_folding [mitochondrion] => r_2542_complex [cytoplasm] | several | - | - | -
r_2543_complex_formation | YHR100C_folding [mitochondrion] => r_2543_complex [cytoplasm] | several | - | - | -
r_2544_complex_formation | YHR100C_folding [mitochondrion] => r_2544_complex [cytoplasm] | several | - | - | -
r_2545_complex_formation | YHR100C_folding [mitochondrion] => r_2545_complex [cytoplasm] | several | - | - | -
r_2546_complex_formation | YHR100C_folding [mitochondrion] => r_2546_complex [cytoplasm] | several | - | - | -
r_2547_complex_formation | YHR100C_folding [mitochondrion] => r_2547_complex [cytoplasm] | several | - | - | -
r_2548_complex_formation | YDL142C_folding [mitochondrion] => r_2548_complex [cytoplasm] | several | - | - | -
r_2549_complex_formation | YDL142C_folding [mitochondrion] => r_2549_complex [cytoplasm] | several | - | - | -
r_2550_complex_formation | YDL142C_folding [mitochondrion] => r_2550_complex [cytoplasm] | several | - | - | -
r_2551_complex_formation | YDL142C_folding [mitochondrion] => r_2551_complex [cytoplasm] | several | - | - | -
r_2552_complex_formation | YDL142C_folding [mitochondrion] => r_2552_complex [cytoplasm] | several | - | - | -
r_2553_complex_formation | YDL142C_folding [mitochondrion] => r_2553_complex [cytoplasm] | several | - | - | -
r_2554_complex_formation | YDL142C_folding [mitochondrion] => r_2554_complex [cytoplasm] | several | - | - | -
r_2555_complex_formation | YDL142C_folding [mitochondrion] => r_2555_complex [cytoplasm] | several | - | - | -
r_2556_complex_formation | YDL142C_folding [mitochondrion] => r_2556_complex [cytoplasm] | several | - | - | -
r_2557_complex_formation | YDL142C_folding [mitochondrion] => r_2557_complex [cytoplasm] | several | - | - | -
r_2558_complex_formation | YDL142C_folding [mitochondrion] => r_2558_complex [cytoplasm] | several | - | - | -
r_2559_complex_formation | YDL142C_folding [mitochondrion] => r_2559_complex [cytoplasm] | several | - | - | -
r_2560_complex_formation | YDL142C_folding [mitochondrion] => r_2560_complex [cytoplasm] | several | - | - | -
r_2561_complex_formation | YDL142C_folding [mitochondrion] => r_2561_complex [cytoplasm] | several | - | - | -
r_2562_complex_formation | YDL142C_folding [mitochondrion] => r_2562_complex [cytoplasm] | several | - | - | -
r_2563_complex_formation | YDL142C_folding [mitochondrion] => r_2563_complex [cytoplasm] | several | - | - | -
r_2564_complex_formation | YDL142C_folding [mitochondrion] => r_2564_complex [cytoplasm] | several | - | - | -
r_2565_complex_formation | YDL142C_folding [mitochondrion] => r_2565_complex [cytoplasm] | several | - | - | -
r_2566_complex_formation | YDL142C_folding [mitochondrion] => r_2566_complex [cytoplasm] | several | - | - | -
r_2567_complex_formation | YDL142C_folding [mitochondrion] => r_2567_complex [cytoplasm] | several | - | - | -
r_2568_complex_formation | YDL142C_folding [mitochondrion] => r_2568_complex [cytoplasm] | several | - | - | -
r_2569_complex_formation | YDL142C_folding [mitochondrion] => r_2569_complex [cytoplasm] | several | - | - | -
r_2570_complex_formation | YDL142C_folding [mitochondrion] => r_2570_complex [cytoplasm] | several | - | - | -
r_2571_complex_formation | YDL142C_folding [mitochondrion] => r_2571_complex [cytoplasm] | several | - | - | -
r_2572_complex_formation | YDL142C_folding [mitochondrion] => r_2572_complex [cytoplasm] | several | - | - | -
r_2573_complex_formation | YDL142C_folding [mitochondrion] => r_2573_complex [cytoplasm] | several | - | - | -
r_2574_complex_formation | YDL142C_folding [mitochondrion] => r_2574_complex [cytoplasm] | several | - | - | -
r_2575_complex_formation | YDL142C_folding [mitochondrion] => r_2575_complex [cytoplasm] | several | - | - | -
r_2576_complex_formation | YDL142C_folding [mitochondrion] => r_2576_complex [cytoplasm] | several | - | - | -
r_2577_complex_formation | YDL142C_folding [mitochondrion] => r_2577_complex [cytoplasm] | several | - | - | -
r_2578_complex_formation | YDL142C_folding [mitochondrion] => r_2578_complex [cytoplasm] | several | - | - | -
r_2579_complex_formation | YDL142C_folding [mitochondrion] => r_2579_complex [cytoplasm] | several | - | - | -
r_2580_complex_formation | YDL142C_folding [mitochondrion] => r_2580_complex [cytoplasm] | several | - | - | -
r_2581_complex_formation | YDL142C_folding [mitochondrion] => r_2581_complex [cytoplasm] | several | - | - | -
r_2582_complex_formation | YDL142C_folding [mitochondrion] => r_2582_complex [cytoplasm] | several | - | - | -
r_2583_complex_formation | YDL142C_folding [mitochondrion] => r_2583_complex [cytoplasm] | several | - | - | -
r_2584_complex_formation | YGR110W_folding [mitochondrion] => r_2584_complex [cytoplasm] | several | - | - | -
r_2585_complex_formation | YGR110W_folding [mitochondrion] => r_2585_complex [cytoplasm] | several | - | - | -
r_2586_complex_formation | YGR110W_folding [mitochondrion] => r_2586_complex [cytoplasm] | several | - | - | -
r_2587_complex_formation | YGR110W_folding [mitochondrion] => r_2587_complex [cytoplasm] | several | - | - | -
r_2588_complex_formation | YGR110W_folding [mitochondrion] => r_2588_complex [cytoplasm] | several | - | - | -
r_2589_complex_formation | YGR110W_folding [mitochondrion] => r_2589_complex [cytoplasm] | several | - | - | -
r_2590_complex_formation | YGR110W_folding [mitochondrion] => r_2590_complex [cytoplasm] | several | - | - | -
r_2591_complex_formation | YGR110W_folding [mitochondrion] => r_2591_complex [cytoplasm] | several | - | - | -
r_2592_complex_formation | YGR110W_folding [mitochondrion] => r_2592_complex [cytoplasm] | several | - | - | -
r_2593_complex_formation | YGR110W_folding [mitochondrion] => r_2593_complex [cytoplasm] | several | - | - | -
r_2594_complex_formation | YGR110W_folding [mitochondrion] => r_2594_complex [cytoplasm] | several | - | - | -
r_2595_complex_formation | YGR110W_folding [mitochondrion] => r_2595_complex [cytoplasm] | several | - | - | -
r_2596_complex_formation | YGR110W_folding [mitochondrion] => r_2596_complex [cytoplasm] | several | - | - | -
r_2597_complex_formation | YGR110W_folding [mitochondrion] => r_2597_complex [cytoplasm] | several | - | - | -
r_2598_complex_formation | YGR110W_folding [mitochondrion] => r_2598_complex [cytoplasm] | several | - | - | -
r_2599_complex_formation | YGR110W_folding [mitochondrion] => r_2599_complex [cytoplasm] | several | - | - | -
r_2600_complex_formation | YGR110W_folding [mitochondrion] => r_2600_complex [cytoplasm] | several | - | - | -
r_2601_complex_formation | YGR110W_folding [mitochondrion] => r_2601_complex [cytoplasm] | several | - | - | -
r_2602_complex_formation | YGR110W_folding [mitochondrion] => r_2602_complex [cytoplasm] | several | - | - | -
r_2603_complex_formation | YGR110W_folding [mitochondrion] => r_2603_complex [cytoplasm] | several | - | - | -
r_2604_complex_formation | YGR110W_folding [mitochondrion] => r_2604_complex [cytoplasm] | several | - | - | -
r_2605_complex_formation | YGR110W_folding [mitochondrion] => r_2605_complex [cytoplasm] | several | - | - | -
r_2606_complex_formation | YGR110W_folding [mitochondrion] => r_2606_complex [cytoplasm] | several | - | - | -
r_2607_complex_formation | YGR110W_folding [mitochondrion] => r_2607_complex [cytoplasm] | several | - | - | -
r_2608_complex_formation | YGR110W_folding [mitochondrion] => r_2608_complex [cytoplasm] | several | - | - | -
r_2609_complex_formation | YGR110W_folding [mitochondrion] => r_2609_complex [cytoplasm] | several | - | - | -
r_2610_complex_formation | YGR110W_folding [mitochondrion] => r_2610_complex [cytoplasm] | several | - | - | -
r_2611_complex_formation | YGR110W_folding [mitochondrion] => r_2611_complex [cytoplasm] | several | - | - | -
r_2612_complex_formation | YGR110W_folding [mitochondrion] => r_2612_complex [cytoplasm] | several | - | - | -
r_2613_complex_formation | YGR110W_folding [mitochondrion] => r_2613_complex [cytoplasm] | several | - | - | -
r_2614_complex_formation | YGR110W_folding [mitochondrion] => r_2614_complex [cytoplasm] | several | - | - | -
r_2615_complex_formation | YGR110W_folding [mitochondrion] => r_2615_complex [cytoplasm] | several | - | - | -

Subsystem: Transport